Transport, Outer Membrane Porin in an organism or community that the file does not name
Subsystem of SRR9205995.asm1 (Gibbons-Lab/2021_microbiome_course_data), a genome-scale metabolic model of an organism or community that the file does not name. It holds 64 reactions and 5 genes.
The model file names no subsystems; reactions are grouped by the subsystem or pathway that their identifiers have in BiGG, VMH, KEGG or MetaCyc, so a group may be only a fragment of its pathway.

1. N-Acetyl-D-glucosamine transport via diffusion (extracellular to periplasm) (ACGAtex)
   N-Acetyl-D-glucosamine [extracellular space] <=> N-Acetyl-D-glucosamine [periplasm]

2. AEP transport via diffusion extracellular to periplasm (AEPtex)
   2-Aminoethylphosphonate [extracellular space] <=> 2-Aminoethylphosphonate [periplasm]

3. L-alanine transport via diffusion (extracellular to periplasm) (ALAtex)
   L-Alanine [extracellular space] <=> L-Alanine [periplasm]

4. GlcNAc-anhMurNAc transport via diffusion (extracellular to periplasm) (ANHGMtex)
   N-Acetyl-D-glucosamine(anhydrous)N-Acetylmuramic acid [extracellular space] <=> N-Acetyl-D-glucosamine(anhydrous)N-Acetylmuramic acid [periplasm]

5. L-arabinose transport via diffusion (extracellular to periplasm) (ARBtex)
   L-Arabinose [extracellular space] <=> L-Arabinose [periplasm]

6. L-arginine transport via diffusion (extracellular to periplasm) (ARGtex)
   L-Arginine [extracellular space] <=> L-Arginine [periplasm]

7. Cadmium (Cd+2) transport via diffusion (extracellular to periplasm) (CD2tex)
   Cadmium [extracellular space] <=> Cadmium [periplasm]

8. Chitobiose transport via diffusion (extracellular to periplasm) (CHTBStex)
   N,N'-diacetylchitobiose [extracellular space] <=> N,N'-diacetylchitobiose [periplasm]

9. Chloride (Cl-1) transport via diffusion (extracellular to periplasm) (CLtex)
   Chloride [extracellular space] <=> Chloride [periplasm]

10. Chloramphenicol transport via diffusion (extracellular to periplasm) (CMtex)
   Chloramphenicol [extracellular space] <=> Chloramphenicol [periplasm]

11. CO2 transport via diffusion (extracellular to periplasm) (CO2tex)
   CO2 [extracellular space] <=> CO2 [periplasm]
   Genes: none (spontaneous)

12. Cyanide transport via diffusion (extracellular to periplasm) (CYANtex)
   Hydrogen cyanide [extracellular space] <=> Hydrogen cyanide [periplasm]

13. Doxorubicin transport via diffusion (extracellular to periplasm) (DOXRBCNtex)
   Doxorubicin [extracellular space] <=> Doxorubicin [periplasm]

14. Deoxyribose transport via diffusion extracellular to periplasm (DRIBtex)
   Deoxyribose [extracellular space] <=> Deoxyribose [periplasm]

15. Iron (II) transport via diffusion (extracellular to periplasm) (FE2tex)
   Fe2+ [extracellular space] <=> Fe2+ [periplasm]
   Genes: k141_20_51

16. Formamide transport via diffusion extracellular to periplasm (FOAMtex)
   Formamide [extracellular space] <=> Formamide [periplasm]

17. D-fructose transport via diffusion (extracellular to periplasm) (FRUtex)
   D-Fructose [extracellular space] <=> D-Fructose [periplasm]

18. Fusidic acid transport via diffusion (extracellular to periplasm) (FUSAtex)
   Fusidic acid [extracellular space] <=> Fusidic acid [periplasm]

19. Glycero-3-phosphoethanolamine transport via diffusion (extracellular to periplasm) (G3PEtex)
   Sn-Glycero-3-phosphoethanolamine [extracellular space] <=> Sn-Glycero-3-phosphoethanolamine [periplasm]

20. L-glutamine transport via diffusion (extracellular to periplasm) (GLNtex)
   L-Glutamine [extracellular space] <=> L-Glutamine [periplasm]

21. L-glutamate transport via diffusion (extracellular to periplasm) (GLUtex)
   L-Glutamate [extracellular space] <=> L-Glutamate [periplasm]

22. Glycine betaine transport via diffusion (extracellular to periplasm) (GLYBtex)
   Glycine betaine [extracellular space] <=> Glycine betaine [periplasm]

23. Hydrogen peroxide transport via diffusion (external) (H2O2tex)
   Hydrogen peroxide [extracellular space] <=> Hydrogen peroxide [periplasm]
   Genes: none (spontaneous)

24. H2O transport via diffusion (extracellular to periplasm) (H2Otex)
   H2O [extracellular space] <=> H2O [periplasm]
   Genes: k141_9_106 (can also be spontaneous)

25. H2s transport via diffusion (extracellular to periplasm) (H2Stex)
   Hydrogen sulfide [extracellular space] <=> Hydrogen sulfide [periplasm]

26. Hydrogen transport via diffusion (extracellular to periplasm) (H2tex)
   Hydrogen [extracellular space] <=> Hydrogen [periplasm]
   Genes: k141_27_15 and k141_38_112

27. L-histidine transport via diffusion (extracellular to periplasm) (HIStex)
   L-Histidine [extracellular space] <=> L-Histidine [periplasm]

28. Hexanoate transport via diffusion (extracellular to periplasm) (HXAtex)
   Hexanoate (n-C6:0) [extracellular space] <=> Hexanoate (n-C6:0) [periplasm]

29. L-isoleucine transport via diffusion (extracellular to periplasm) (ILEtex)
   L-Isoleucine [extracellular space] <=> L-Isoleucine [periplasm]

30. Indole transport via diffusion (extracellular to periplasm) (INDOLEtex)
   Indole [extracellular space] <=> Indole [periplasm]

31. Inositol transport via diffusion (extracellular to periplasm) (INSTtex)
   Myo-Inositol [extracellular space] <=> Myo-Inositol [periplasm]

32. L-alanyl-L-glutamate transport via diffusion (extracellular to periplasm) (LALALGLUtex)
   L-alanine-L-glutamate [extracellular space] <=> L-alanine-L-glutamate [periplasm]

33. Lactose transport via diffusion (extracellular to periplasm) (LCTStex)
   Lactose [extracellular space] <=> Lactose [periplasm]

34. L-lysine transport via diffusion (extracellular to periplasm) (LYStex)
   L-Lysine [extracellular space] <=> L-Lysine [periplasm]

35. D-mannose transport via diffusion (extracellular to periplasm) (MANtex)
   D-Mannose [extracellular space] <=> D-Mannose [periplasm]

36. Methanol transport via diffusion (extracellular to periplasm) (MEOHtex)
   Methanol [extracellular space] <=> Methanol [periplasm]
   Genes: none (spontaneous)

37. L-methionine transport via diffusion (extracellular to periplasm) (METtex)
   L-Methionine [extracellular space] <=> L-Methionine [periplasm]

38. Magnesium (Mg+2) transport via diffusion (extracellular to periplasm) (MG2tex)
   Magnesium [extracellular space] <=> Magnesium [periplasm]

39. Manganese (Mn+2) transport via diffusion (extracellular to periplasm) (MNtex)
   Manganese [extracellular space] <=> Manganese [periplasm]

40. Methanesulfonate transport via diffusion (extracellular to periplasm) (MSO3tex)
   Methanesulfonate [extracellular space] <=> Methanesulfonate [periplasm]

41. Ammonia transport via diffusion (extracellular to periplasm) (NH4tex)
   Ammonium [extracellular space] <=> Ammonium [periplasm]
   Genes: none (spontaneous)

42. Nitrite transport via diffusion (extracellular to periplasm) (NO2tex)
   Nitrite [extracellular space] <=> Nitrite [periplasm]

43. Nitrate transport via diffusion (extracellular to periplasm) (NO3tex)
   Nitrate [extracellular space] <=> Nitrate [periplasm]

44. Oxygen transport via diffusion (extracellular to periplasm) (O2tex)
   O2 [extracellular space] <=> O2 [periplasm]
   Genes: none (spontaneous)

45. Ornithine transport via diffusion (extracellular to periplasm) (ORNtex)
   Ornithine [extracellular space] <=> Ornithine [periplasm]

46. Phenethylacetaldehyde transport via diffusion (extracellular to periplasm) (PACALDtex)
   Phenylacetaldehyde [extracellular space] <=> Phenylacetaldehyde [periplasm]

47. Phenethylamine transport via diffusion (extracellular to periplasm) (PEAMNtex)
   Phenethylamine [extracellular space] <=> Phenethylamine [periplasm]

48. Propionate transport via diffusion (PPAtex)
   Propionate (n-C3:0) [extracellular space] <=> Propionate (n-C3:0) [periplasm]

49. L-proline transport via diffusion (extracellular to periplasm) (PROtex)
   L-Proline [extracellular space] <=> L-Proline [periplasm]

50. Ribose transport via diffusion (extracellular to periplasm) (RIBtex)
   D-Ribose [extracellular space] <=> D-Ribose [periplasm]

51. Selenate transport via diffusion (extracellular to periplasm) (SELtex)
   Selenate [extracellular space] <=> Selenate [periplasm]

52. L-serine transport via diffusion (extracellular to periplasm) (SERtex)
   L-Serine [extracellular space] <=> L-Serine [periplasm]

53. Selenite transport via diffusion (extracellular to periplasm) (SLNTtex)
   Selenite [extracellular space] <=> Selenite [periplasm]

54. Sulfate transport via diffusion (extracellular to periplasm) (SO4tex)
   Sulfate [extracellular space] <=> Sulfate [periplasm]
   Genes: k141_8_150

55. Sucrose transport transport via diffusion (extracellular to periplasm) (SUCRtex)
   Sucrose [extracellular space] <=> Sucrose [periplasm]

56. D-tartrate transport via diffusion (extracellular to periplasm) (TARTRDtex)
   D-tartrate [extracellular space] <=> D-tartrate [periplasm]

57. Taurine transport via diffusion (extracellular to periplasm) (TAURtex)
   Taurine [extracellular space] <=> Taurine [periplasm]

58. Thiocyanate transport via diffusion (extracellular to periplasm) (TCYNTtex)
   Thiocyanate [extracellular space] <=> Thiocyanate [periplasm]

59. Tetrathionate transport via diffusion extracellular to periplasm (TETtex)
   Tetrathionate [extracellular space] <=> Tetrathionate [periplasm]

60. L-threonine transport via diffusion (extracellular to periplasm) (THRtex)
   L-Threonine [extracellular space] <=> L-Threonine [periplasm]

61. Trehalose transport via diffusion (extracellular to periplasm) (TREtex)
   Trehalose [extracellular space] <=> Trehalose [periplasm]

62. Tetracycline transport via diffusion (extracellular to periplasm) (TTRCYCtex)
   Tetracycline [extracellular space] <=> Tetracycline [periplasm]

63. L-valine transport via diffusion (extracellular to periplasm) (VALtex)
   L-Valine [extracellular space] <=> L-Valine [periplasm]

64. D-xylose transport via diffusion (extracellular to periplasm) (XYLtex)
   D-Xylose [extracellular space] <=> D-Xylose [periplasm]

Genes: k141_20_51, k141_9_106, k141_27_15, k141_38_112, k141_8_150